Two-component system - Bacillus amyloliquefaciens LFB112
KEGG pathway bamf02020
Organism: Bacillus amyloliquefaciens LFB112 (Prokaryotes > Bacteria > Bacilli > Bacillus)
Derived from the reference map by orthology, which does not show that the pathway is active here.
Class: Environmental Information Processing > Signal transduction

Interactions and regulation (reference wiring, genes placed by orthology)
  Key: -> activation, -| inhibition, => induced expression, =| repressed expression, --- binding, -+- dissociation, ..> indirect effect, -/- lost interaction, ... state change.
  Orthophosphate is linked to U722_14170 [phoR]/U722_17190 [phoR] (relation type not given)
  U722_14170 [phoR]/U722_17190 [phoR] -> U722_14175 [phoB1] (phosphorylation)
  U722_14175 [phoB1] => U722_04880 [ALP]; U722_01510 [phoD]
  U722_16190 [cssS] -> U722_16185 [cssR] (phosphorylation)
  U722_16185 [cssR] => U722_06810 [degP]/U722_16180 [degP]
  U722_15510 [comX] -> U722_06480 [comP]/U722_15505 [comP]
  U722_06480 [comP]/U722_15505 [comP] -> U722_06485 [comA]/U722_15500 [comA] (phosphorylation)
  Bacitracin/Ramoplanin A2/Vancomycin is linked to U722_16240 [liaS] (relation type not given)
  Oxygen is linked to U722_11590 [resE] (relation type not given)
  U722_11590 [resE] -> U722_11595 [resD] (phosphorylation)
  U722_11595 [resD] => U722_07820 [COX15]
  U722_19880 [vicK] -> U722_19885 [vicR] (phosphorylation)
  U722_19885 [vicR] => U722_20025 [sacB]
  U722_02930 [ydfH] -> U722_02935 [ydfI] (phosphorylation)
  U722_02935 [ydfI] => U722_02940 [ydfJ]
  Bacitracin is linked to U722_14765 [bceS] (relation type not given)
  U722_14765 [bceS] -> U722_14770 [bceR] (phosphorylation)
  U722_14770 [bceR] => U722_14760 [bceA]; U722_14755 [bceB]
  U722_19535 [yxdK] -> U722_19540 [yxdJ] (phosphorylation)
  U722_19540 [yxdJ] => U722_19530 [yxdL]; U722_19525 [yxdM]
  the complex of U722_08615 [cheA] + U722_07310 [mcp] group (U722_07310 [mcp], U722_15250 [mcp], U722_15255 [mcp], U722_15260 [mcp], U722_15265 [mcp]) + U722_08620 [cheW] -> U722_08565 [cheY]/U722_09400 [cheY]; U722_08610 [cheB]; U722_07345 [cheV] (phosphorylation)
  U722_08610 [cheB] -| U722_07310 [mcp] group (demethylation)
  U722_11395 [cheR] -> U722_07310 [mcp] group (methylation)
  U722_16635 [nisK] -> U722_16640 [nisR] (phosphorylation)
  U722_16640 [nisR] => U722_16635 [nisK]; U722_16640 [nisR]; U722_16655 [nisF]; U722_16650 [nisE]; U722_16645 [nisG]
  U722_15390 [kinB] -> U722_18405 [spo0F] (phosphorylation)
  U722_18405 [spo0F] -> U722_13545 [spo0B] (phosphorylation)
  U722_13545 [spo0B] -> U722_12290 [spo0A] (phosphorylation)
  U722_07330 [kinA] -> U722_18405 [spo0F] (phosphorylation)
  U722_07575 [kinC] -> U722_12290 [spo0A]; U722_18405 [spo0F] (phosphorylation)
  U722_07175 [kinD] -> U722_18405 [spo0F]; U722_12290 [spo0A] (phosphorylation)
  U722_07110 [kinE] -> U722_18405 [spo0F]; U722_12290 [spo0A] (phosphorylation)
  Magnesium cation/Citrate is linked to U722_03885 [citS] (relation type not given)
  U722_03885 [citS] -> U722_03890 [citT] (phosphorylation)
  U722_03890 [citT] => U722_03900 [citM]
  Succinate/Fumarate is linked to U722_02410 [dctS] (relation type not given)
  U722_02410 [dctS] -> U722_02415 [dctR] (phosphorylation)
  U722_02415 [dctR] => U722_02420 [dctA]
  U722_02405 [dctP] -> U722_02410 [dctS]
  (S)-Malate is linked to U722_15425 [yufL] (relation type not given)
  U722_15425 [yufL] -> U722_15430 [malR]
  U722_15430 [malR] => U722_11815 [ME2] group (U722_11815 [ME2], U722_14245 [ME2], U722_14595 [ME2], U722_18365 [ME2]); U722_19175 [maeN]
  U722_14075 [lytS] -> U722_14070 [lytT] (phosphorylation)
  U722_14070 [lytT] => U722_14065 [lrgA]; U722_14060 [lrgB]
  L-Glutamine is linked to U722_01450 [glnK] (relation type not given)
  U722_01450 [glnK] -> U722_01455 [glnL] (phosphorylation)
  U722_01455 [glnL] => U722_01445 [glsA]/U722_07800 [glsA]; U722_01440 [glnT]
  U722_17480 [flgM] -| U722_08635 [fliA]

Genes
  U722_14170: alkaline phosphatase [K07636; EC 2.7.13.3]
  U722_17190: sensor histidine kinase [K07636; EC 2.7.13.3]
  U722_14175: PhoP family transcriptional regulator [K07658]
  U722_04880: alkaline phosphatase [K01077; EC 3.1.3.1]
  U722_01510: alkaline phosphatase [K01113; EC 3.1.3.1]
  U722_12665: phosphate-binding protein [K02040]
  U722_16190: sensor histidine kinase [K07650; EC 2.7.13.3]
  U722_16185: transcriptional regulator [K07770]
  U722_06810: serine protease [K04771; EC 3.4.21.107]
  U722_16180: serine protease [K04771; EC 3.4.21.107]
  U722_17440: flagellin [K02406]
  U722_08635: RNA polymerase sigma factor SigD [K02405]
  U722_07190: flagellar motor protein MotA [K02556]
  U722_14520: flagellar motor protein MotP [K02556]
  U722_11590: sensor histidine kinase [K07651; EC 2.7.13.3]
  U722_11595: PhoP family transcriptional regulator [K07775]
  U722_07820: heme A synthase [K02259; EC 1.17.99.9]
  U722_19880: sensor histidine kinase [K07652; EC 2.7.13.3]
  U722_19885: PhoP family transcriptional regulator [K07668]
  U722_20025: levansucrase [K00692; EC 2.4.1.10]
  U722_00005: chromosomal replication initiation protein [K02313]
  U722_14765: histidine kinase [K11629; EC 2.7.13.3]
  U722_14770: PhoB family transcriptional regulator [K11630]
  U722_14760: bacitracin ABC transporter ATP-binding protein [K11631]
  U722_14755: bacitracin ABC transporter permease [K11632]
  U722_19015: D-alanine--poly(phosphoribitol) ligase [K03367; EC 6.1.1.13]
  U722_19020: alanine transporter [K03739]
  U722_19025: D-alanine--poly(phosphoribitol) ligase [K14188; EC 6.1.1.13]
  U722_19030: alanine transporter [K03740]
  U722_04255: phosphatidylglycerol lysyltransferase [K14205; EC 2.3.2.3]
  U722_19535: sensor histidine kinase [K11633; EC 2.7.13.3]
  U722_19540: transcriptional regulator [K11634]
  U722_19530: bacitracin ABC transporter ATP-binding protein [K11635]
  U722_19525: peptide ABC transporter permease [K11636]
  U722_10590: peptidase M15 [K07260; EC 3.4.17.14]
  U722_16635: histidine kinase [K20487; EC 2.7.13.3]
  U722_16640: multidrug ABC transporter [K20488]
  U722_16655: lantibiotic ABC transporter ATP-binding protein [K20490]
  U722_16650: SpaE protein [K20491]
  U722_16645: SpaG protein [K20492]
  U722_07330: sporulation kinase [K02491; EC 2.7.13.3]
  U722_15390: sporulation kinase [K07697; EC 2.7.13.3]
  U722_15395: kinase [K06347]
  U722_07575: sporulation kinase [K07698; EC 2.7.13.3]
  U722_07175: sporulation kinase [K13532; EC 2.7.13.3]
  U722_07110: sporulation kinase [K13533; EC 2.7.13.3]
  U722_18405: chemotaxis protein CheY [K02490]
  U722_13545: sporulation protein [K06375; EC 2.7.-.-]
  U722_12290: chemotaxis protein CheY [K07699]
  U722_03885: histidine kinase [K11637; EC 2.7.13.3]
  U722_03890: transcriptional regulator [K11638]
  U722_03900: citrate transporter [K11639]
  U722_02410: histidine kinase [K11691; EC 2.7.13.3]
  U722_02415: chemotaxis protein CheY [K11692]
  U722_15425: sensory histidine kinase [K11614; EC 2.7.13.3]
  U722_15430: transcriptional regulator [K11615]
  U722_11815: NAD-dependent malic enzyme 1 [K00027; EC 1.1.1.38]
  U722_14245: NAD-dependent malic enzyme 4 [K00027; EC 1.1.1.38]
  U722_14595: malate dehydrogenase [K00027; EC 1.1.1.38]
  U722_18365: malate dehydrogenase [K00027; EC 1.1.1.38]
  U722_19175: L-malate permease [K11616]
  U722_14075: sensor histidine kinase [K07704; EC 2.7.13.3]
  U722_14070: LytR family transcriptional regulator [K07705]
  U722_14065: murein hydrolase regulator LrgA [K05338]
  U722_14060: antiholin [K05339]
  U722_18475: nitrate reductase [K00370; EC 1.7.5.1, 1.7.99.-]
  U722_18470: nitrate reductase [K00371; EC 1.7.5.1, 1.7.99.-]
  U722_18460: nitrate reductase [K00374; EC 1.7.5.1, 1.7.99.-]
  U722_18465: nitrate reductase [K00373]
  U722_17450: carbon storage regulator [K03563]
  U722_15510: quorum-sensing pheromone [K02253]
  U722_06480: hypothetical protein [K07680; EC 2.7.13.3]
  U722_15505: sensor histidine kinase [K07680; EC 2.7.13.3]
  U722_06485: LuxR family transcriptional regulator [K07691]
  U722_15500: transcriptional regulator [K07691]
  U722_17515: histidine kinase [K07777; EC 2.7.13.3]
  U722_19630: sensor histidine kinase [K07778; EC 2.7.13.3]
  U722_19635: fatty acid desaturase [K10255; EC 1.14.19.23, 1.14.19.45]
  U722_16240: sensor histidine kinase [K11617; EC 2.7.13.3]
  U722_16260: protein liaI [K11619]
  U722_16255: protein LiaH [K11620]
  U722_16250: protein LiaG [K11621]
  U722_16245: liaF [K11622]
  U722_02930: sensor histidine kinase [K11623; EC 2.7.13.3]
  U722_02935: chemotaxis protein CheY [K11624]
  U722_02940: membrane protein [K11625]
  U722_18075: nitrogen regulatory PII [K04751]
  U722_09165: glutamine synthetase [K01915; EC 6.3.1.2]
  U722_10665: CoA transferase subunit alpha [K01034; EC 2.8.3.8, 2.8.3.9]
  U722_10660: CoA transferase subunit beta [K01035; EC 2.8.3.8, 2.8.3.9]
  U722_05350: acetyl-CoA acetyltransferase [K00626; EC 2.3.1.9]
  U722_12225: acetyl-CoA acetyltransferase [K00626; EC 2.3.1.9]
  U722_02420: C4-dicarboxylate ABC transporter [K11103]
  U722_16905: RNA polymerase sigma54 factor [K03092]
  U722_11395: chemotaxis protein [K00575; EC 2.1.1.80]
  U722_07310: chemotaxis protein [K03406]
  U722_15250: chemotaxis protein [K03406]
  U722_15255: chemotaxis protein [K03406]
  U722_15260: chemotaxis protein [K03406]
  U722_15265: chemotaxis protein [K03406]
  U722_08620: chemotaxis protein CheW [K03408]
  U722_08615: chemotaxis protein CheA [K03407; EC 2.7.13.3]
  U722_08565: chemotaxis protein CheY [K03413]
  U722_09400: chemotaxis protein CheY [K03413]
  U722_08610: chemotaxis protein CheY [K03412; EC 3.1.1.61, 3.5.1.44]
  U722_07345: chemotaxis protein CheV [K03415]
  U722_02405: C4-dicarboxylate ABC transporter [K11688]
  U722_01450: sensor histidine kinase [K07717; EC 2.7.13.3]
  U722_01455: transcriptional regulator [K07719]
  U722_01445: glutaminase [K01425; EC 3.5.1.2]
  U722_07800: glutaminase [K01425; EC 3.5.1.2]
  U722_01440: sodium:alanine symporter [K11626]
  U722_14960: cytochrome D ubiquinol oxidase subunit I [K00425; EC 7.1.1.7]
  U722_19170: cytochrome D ubiquinol oxidase subunit I [K00425; EC 7.1.1.7]
  U722_14965: membrane protein [K00426; EC 7.1.1.7]
  U722_19165: cytochrome C nitrate reductase [K00426; EC 7.1.1.7]
  U722_04045: protein tyrosine phosphatase [K25307; EC 3.1.3.48]
  U722_17595: UDP-N-acetylglucosamine 2-epimerase [K01791; EC 5.1.3.14]
  U722_09575: endoglucanase [K01179; EC 3.2.1.4]
  U722_17480: Negative regulator of flagellin synthesis [K02398]
